A KEGG organism pathway
Organism: Halomonas sp. MS1 (Prokaryotes > Bacteria > other Gammaproteobacteria > Halomonas)
Derived from the reference map by orthology, which does not show that the pathway is active here.
Only part of this genome's gene assignments is listed here.

[Reactions]
Chorismate => Anthranilate. Chorismate + L-Glutamine <=> Anthranilate + Pyruvate + L-Glutamate (R00986, EC 4.1.3.27). Catalysed by anthranilate synthase component II: NF683_19005.

The pathway described above: Phenazine biosynthesis - Halomonas sp. MS1
KEGG pathway hams00405
Class: Metabolism > Biosynthesis of other secondary metabolites
